Cardiolipin Biosynthesis CL(16:1(9Z)/20:0/22:0/22:0) (SMP0099005, PW100028)

Organism: Drosophila melanogaster
Category: Metabolite Pathway / Metabolic

Summary:
Cardiolipin (CL) is an important component of the inner mitochondrial membrane where it constitutes about 20% of the total lipid composition. It is essential for the optimal function of numerous enzymes that are involved in mitochondrial energy metabolism (Wikipedia). Cardiolipin biosynthesis occurs mainly in the mitochondria, but there also exists an alternative synthesis route for CDP-diacylglycerol that takes place in the endoplasmic reticulum. This second route may supplement this pathway. All membrane-localized enzymes are coloured dark green in the image. First, dihydroxyacetone phosphate (or glycerone phosphate) from glycolysis is used by the cytosolic enzyme glycerol-3-phosphate dehydrogenase [NAD(+)] to synthesize sn-glycerol 3-phosphate. Second, the mitochondrial outer membrane enzyme glycerol-3-phosphate acyltransferase esterifies an acyl-group to the sn-1 position of sn-glycerol 3-phosphate to form 1-acyl-sn-glycerol 3-phosphate (lysophosphatidic acid or LPA). Third, the enzyme 1-acyl-sn-glycerol-3-phosphate acyltransferase converts LPA into phosphatidic acid (PA or 1,2-diacyl-sn-glycerol 3-phosphate) by esterifying an acyl-group to the sn-2 position of the glycerol backbone. PA is then transferred to the inner mitochondrial membrane to continue cardiolipin synthesis. Fourth, magnesium-dependent phosphatidate cytidylyltransferase catalyzes the conversion of PA into CDP-diacylglycerol. Fifth, CDP-diacylglycerol--glycerol-3-phosphate 3-phosphatidyltransferase synthesizes phosphatidylglycerophosphate (PGP). Sixth, phosphatidylglycerophosphatase and protein-tyrosine phosphatase dephosphorylates PGP to form phosphatidylglycerol (PG). Last, cardiolipin synthase catalyzes the synthesis of cardiolipin by transferring a phosphatidyl group from a second CDP-diacylglycerol to PG. It requires a divalent metal cation cofactor.

Reactions and transport:
1. NADH + Dihydroxyacetone phosphate + Hydrogen Ion => NAD + Glycerol 3-phosphate; catalyst: Glycerol-3-phosphate dehydrogenase [NAD(+)], cytoplasmic (Gpdh)
2. Palmitoleyl-CoA + Glycerol 3-phosphate => Coenzyme A + LPA(16:1(9Z)/0:0); catalyst: BcDNA.GH07066 (mino)
3. Eicosanoyl-CoA + LPA(16:1(9Z)/0:0) => Coenzyme A + PA(16:1(9Z)/20:0); catalyst: 1-acyl-sn-glycerol-3-phosphate acyltransferase (Agpat1)
4. Transport: PA(16:1(9Z)/20:0) [Mitochondrial Outer Membrane] => PA(16:1(9Z)/20:0) [Mitochondrial Inner Membrane]
5. Cytidine triphosphate + PA(16:1(9Z)/20:0) => CDP-DG(16:1(9Z)/20:0) + Pyrophosphate; catalyst: Phosphatidate cytidylyltransferase (CdsA-RA); EC 2.7.7.41
6. CDP-DG(16:1(9Z)/20:0) + Glycerol 3-phosphate => Cytidine monophosphate + PGP(16:1(9Z)/20:0); catalyst: CDP-diacylglycerol--glycerol-3-phosphate 3-phosphatidyltransferase (PL D); EC 2.7.8.5
7. Water + PGP(16:1(9Z)/20:0) => Phosphate + PG(16:1(9Z)/20:0); catalyst: Phosphatidylglycerophosphatase and protein-tyrosine phosphatase 1 (PTPMT1)
8. PG(16:1(9Z)/20:0) + CDP-DG(22:0/22:0) => Cytidine monophosphate + CL(16:1(9Z)/20:0/22:0/22:0); catalyst: Probable cardiolipin synthase (CMP-forming) (CLS)

Linked pathways:
Glycolysis via Dihydroxyacetone phosphate

Proteins:
Phosphatidate cytidylyltransferase (CdsA-RA, B6IDT4); BcDNA.GH07066 (mino, Q9Y137); 1-acyl-sn-glycerol-3-phosphate acyltransferase (Agpat1, Q9VYJ4); Glycerol-3-phosphate dehydrogenase [NAD(+)], cytoplasmic (Gpdh, Q9VML0); CDP-diacylglycerol--glycerol-3-phosphate 3-phosphatidyltransferase (PL D, Q9VE36); Phosphatidylglycerophosphatase and protein-tyrosine phosphatase 1 (PTPMT1, Q9VCI6); Probable cardiolipin synthase (CMP-forming) (CLS, Q9VBN4)

Metabolites:
CDP-DG(16:1(9Z)/20:0); CDP-DG(22:0/22:0); CL(16:1(9Z)/20:0/22:0/22:0); Coenzyme A; Cytidine monophosphate; Cytidine triphosphate; Dihydroxyacetone phosphate; Eicosanoyl-CoA; Glycerol 3-phosphate; Hydrogen Ion; LPA(16:1(9Z)/0:0); NAD; NADH; PA(16:1(9Z)/20:0); PG(16:1(9Z)/20:0); PGP(16:1(9Z)/20:0); Palmitoleyl-CoA; Phosphate; Pyrophosphate; Water

References:
PMID 21676256, PMID 22409430, PMID 21985965, PMID 10731132, PMID 12537568, PMID 12537572